# De Novo Triacylglycerol Biosynthesis TG(22:1(13Z)/22:5(4Z,7Z,10Z,13Z,16Z)/22:5(4Z,7Z,10Z,13Z,16Z)) (SMP0023686, PW024561)

Organism: Homo sapiens
Category: Metabolite Pathway / Metabolic

## Summary
A triglyceride (TG, triacylglycerol, TAG, or triacylglyceride) is an ester derived from glycerol and three fatty acids. Triglycerides are the main constituents of body fat in humans and other animals, as well as vegetable fat. They are also present in the blood to enable the bidirectional transference of adipose fat and blood glucose from the liver, and are a major component of human skin oils. (Wikipedia) De novo biosynthesis of triglycerides is also known as the phosphatidic acid pathway, and it is mainly associated with the liver and adipose tissue. All membrane-localized enzymes are coloured dark green in the image. First, dihydroxyacetone phosphate (or glycerone phosphate) from glycolysis is used by the cytosolic enzyme glycerol-3-phosphate dehydrogenase [NAD(+)] to synthesize sn-glycerol 3-phosphate. Second, the mitochondrial outer membrane enzyme glycerol-3-phosphate acyltransferase esterifies an acyl-group to the sn-1 position of sn-glycerol 3-phosphate to form 1-acyl-sn-glycerol 3-phosphate (lysophosphatidic acid or LPA). The next three steps are localized to the endoplasmic reticulum membrane. The enzyme 1-acyl-sn-glycerol-3-phosphate acyltransferase converts LPA into phosphatidic acid (1,2-diacyl-sn-glycerol 3-phosphate) by esterifying an acyl-group to the sn-2 position of the glycerol backbone. Next, magnesium-dependent phosphatidate phosphatase catalyzes the conversion of phosphatidic acid into diacylglycerol. Last, the enzyme diacylglycerol O-acyltransferase synthesizes triacylglycerol from diacylglycerol and a fatty acyl-CoA.

## Reactions
1. NADH + Dihydroxyacetone phosphate + Hydrogen Ion => NAD + Glycerol 3-phosphate; enzyme: Glycerol-3-phosphate dehydrogenase [NAD(+)], cytoplasmic (GPD1)
2. Glycerol 3-phosphate + Erucoyl-CoA => Coenzyme A + LPA(22:1(13Z)/0:0); enzyme: Glycerol-3-phosphate acyltransferase 1, mitochondrial (GPAM)
3. LPA(22:1(13Z)/0:0) + Osbondoyl-CoA => Coenzyme A + PA(22:1(13Z)/22:5(4Z,7Z,10Z,13Z,16Z)); enzyme: 1-acyl-sn-glycerol-3-phosphate acyltransferase alpha (AGPAT1)
4. Water + PA(22:1(13Z)/22:5(4Z,7Z,10Z,13Z,16Z)) => DG(22:1(13Z)/22:5(4Z,7Z,10Z,13Z,16Z)/0:0) + Phosphate; enzyme: Phosphatidate phosphatase LPIN1 (LPIN1)
5. Osbondoyl-CoA + DG(22:1(13Z)/22:5(4Z,7Z,10Z,13Z,16Z)/0:0) => Coenzyme A + TG(22:1(13Z)/22:5(4Z,7Z,10Z,13Z,16Z)/22:5(4Z,7Z,10Z,13Z,16Z)); enzyme: Diacylglycerol O-acyltransferase 1 (DGAT1)

## Linked pathways
Glycolysis via Dihydroxyacetone phosphate

## Proteins
Glycerol-3-phosphate acyltransferase 1, mitochondrial (GPAM, Q9HCL2); Glycerol-3-phosphate dehydrogenase [NAD(+)], cytoplasmic (GPD1, P21695); 1-acyl-sn-glycerol-3-phosphate acyltransferase alpha (AGPAT1, Q99943); Diacylglycerol O-acyltransferase 1 (DGAT1, O75907); Phosphatidate phosphatase LPIN1 (LPIN1, Q14693)

## Metabolites
Coenzyme A; DG(22:1(13Z)/22:5(4Z,7Z,10Z,13Z,16Z)/0:0); Dihydroxyacetone phosphate; Erucoyl-CoA; Glycerol 3-phosphate; Hydrogen Ion; LPA(22:1(13Z)/0:0); NAD; NADH; Osbondoyl-CoA; PA(22:1(13Z)/22:5(4Z,7Z,10Z,13Z,16Z)); Phosphate; TG(22:1(13Z)/22:5(4Z,7Z,10Z,13Z,16Z)/22:5(4Z,7Z,10Z,13Z,16Z)); Water

## References
PMID 18238778, PMID 21873652, PMID 16214399, PMID 8944226, PMID 24549054, PMID 7772607, PMID 14702039, PMID 17974005